AGORA2 Staphylococcus aureus M0562: Propanoate metabolism
Organism: Staphylococcus aureus M0562
5 reactions and 7 genes.

reaction | equation | compartment | EC | gene rule | PMID
AACOAT: Acetoacetyl Coenzyme A:Acetate Coa-Transferase | Acetoacetate + ATP + Coenzyme A => Acetoacetyl-CoA + AMP + Diphosphate | cytosol | 6.2.1.16 | (UII_RS06540 or UII_RS04670 or UII_RS04940) and unknown gene | -
OBTFL: 2-Oxobutanoate formate lyase | 2-Oxobutanoate + Coenzyme A => Formate + Propanoyl-CoA | cytosol | 2.3.1.54 | UII_RS04900 | -
PTA2: Phosphate acetyltransferase | hydrogenphosphate + Propanoyl-CoA => Coenzyme A + Propanoyl phosphate | cytosol | 2.3.1.8 | UII_RS06605 | -
PPAKr: Propionate kinase | ADP + Propanoyl phosphate <=> ATP + Propionate | cytosol | 2.7.2.1 | UII_RS12085 | -
ACCOAL: Acetate Coenzyme A Ligase (ADP-Forming) | ATP + Coenzyme A + Propionate => ADP + hydrogenphosphate + Propanoyl-CoA | cytosol | 6.2.1.13 | unknown gene and UII_RS12190 | -